minimal_trustworthy_baseline_v1 (nk17111025-hub/ATCC23270-GEM): Transport, periplasmatic
Organism: an organism or community that the file does not name
5 reactions.
The model file names no subsystems; reactions are grouped by the subsystem or pathway that their identifiers have in BiGG, VMH, KEGG or MetaCyc, so a group may be only a fragment of its pathway.

1. h2s transport (citoplasm)
   H2S [cytoplasm] ⇌ H2S [periplasm]

2. mn2 transport
   Mn2 [extracellular] ⇌ Mn2 [periplasm]

3. n2 transport (citoplasm)
   N2 [periplasm] ⇌ N2 [cytoplasm]

4. na transport
   Na [extracellular] ⇌ Na [periplasm]

5. zn2 transport
   Zn2 [extracellular] ⇌ Zn2 [periplasm]